Citric Acid Cycle in an organism or community that the file does not name
Subsystem of target_model_Cluster32_terpene_nrps (kaist-sbml/gem), a genome-scale metabolic model of an organism or community that the file does not name. It holds 10 reactions and 25 genes.

1. fumarase (FUM), EC 4.2.1.2
   Fumarate + H2O <-> L-Malate  (cytoplasm)
   Genes: SVEN_RS23375 or SVEN_RS01055

2. malate dehydrogenase (MDH), EC 1.1.1.299, 1.1.1.37
   L-Malate + NAD+ <-> NADH + Oxaloacetate + H+  (cytoplasm)
   Genes: SVEN_RS22335

3. citrate synthase (CS), EC 2.3.3.1, 2.3.3.16, 2.3.3.3
   Oxaloacetate + H2O + Acetyl-CoA -> Citrate + CoA + H+  (cytoplasm)
   Genes: SVEN_RS27710 or SVEN_RS12475 or SVEN_RS20850 or SVEN_RS27710 or SVEN_RS12475

4. aconitase (half-reaction A, Citrate hydro-lyase) (ACONTa), EC 4.2.1.3
   Citrate <-> cis-Aconitate + H2O  (cytoplasm)
   Genes: SVEN_RS28845

5. aconitase (half-reaction B, Isocitrate hydro-lyase) (ACONTb), EC 4.2.1.3
   cis-Aconitate + H2O <-> Isocitrate  (cytoplasm)
   Genes: SVEN_RS28845

6. isocitrate dehydrogenase (NADP) (ICDHyr), EC 1.1.1.42
   NADP+ + Isocitrate <-> 2-Oxoglutarate + NADPH + CO2  (cytoplasm)
   Genes: SVEN_RS02080

7. 2-Oxogluterate dehydrogenase (AKGDH), EC 1.2.1.52, 1.2.4.2, 1.8.1.4
   NAD+ + 2-Oxoglutarate + CoA -> Succinyl-CoA + NADH + CO2  (cytoplasm)
   Genes: (SVEN_RS17720 and SVEN_RS09060 and SVEN_RS24635) or (SVEN_RS34225 and SVEN_RS34090 and SVEN_RS18435 and SVEN_RS09060) or SVEN_RS22785 or SVEN_RS00720 or SVEN_RS09055 or SVEN_RS18435

8. succinyl-CoA synthetase (ADP-forming) (SUCOAS), EC 6.2.1.5
   CoA + Succinate + ATP <-> ADP + Succinyl-CoA + Phosphate  (cytoplasm)
   Genes: (SVEN_RS22265 and SVEN_RS22270) or (SVEN_RS22265 and SVEN_RS22270)

9. 2-Oxogluterate dehydrogenase (NADP via ferredoxin) (AKGDH2)
   NADP+ + 2-Oxoglutarate + CoA -> NADPH + Succinyl-CoA + CO2  (cytoplasm)
   Genes: (SVEN_RS21340 and SVEN_RS21345) or (SVEN_RS11335 and SVEN_RS34630 and SVEN_RS21340 and SVEN_RS21345)

10. Citrate lyase (CITL), EC 4.1.3.6
   Citrate -> Acetate + Oxaloacetate  (cytoplasm)
   Genes: SCO2033 or SVEN_RS31250